EMBL GEMs Allobaculum stercoricanis DSM 13633: Threonine and Lysine Metabolism
Organism: Allobaculum stercoricanis DSM 13633
13 reactions and 11 genes.
The model file names no subsystems; reactions are grouped by the subsystem or pathway that their identifiers have in BiGG, VMH, KEGG or MetaCyc, so a group may be only a fragment of its pathway.

1. Aspartate kinase (ASPK), EC 2.7.2.4
   L-Aspartate + ATP <=> 4-Phospho-L-aspartate + ADP  (cytosol)
   Genes: ALLST_RS0102325 [WP_019892419_1]

2. Aspartate-semialdehyde dehydrogenase (ASAD), EC 1.2.1.11
   L-Aspartate 4-semialdehyde + NADP+ + Phosphate <=> 4-Phospho-L-aspartate + H+ + NADPH  (cytosol)
   Genes: ALLST_RS0102320 [WP_019892418_1]

3. L-allo-threonine dehydrogenase (ATHRDHr), EC 1.1.1.381
   L-Allo-threonine + NADP+ <=> L-2-Amino-3-oxobutanoate + H+ + NADPH  (cytosol)

4. Homoserine dehydrogenase (NADPH) (HSDy), EC 1.1.1.3
   L-Homoserine + NADP+ <=> L-Aspartate 4-semialdehyde + H+ + NADPH  (cytosol)
   Genes: ALLST_RS0102330 [WP_019892420_1]

5. Dihydrodipicolinate synthase (DHDPS)
   L-Aspartate 4-semialdehyde + Pyruvate => 2,3-Dihydrodipicolinate + H+ + 2 H2O  (cytosol)
   Genes: dapA [WP_019892943_1]

6. Dihydrodipicolinate reductase (NADPH) (DHDPRy), EC 1.3.1.26
   2,3-Dihydrodipicolinate + H+ + NADPH => NADP+ + 2,3,4,5-Tetrahydrodipicolinate  (cytosol)
   Genes: dapB [WP_019892944_1]

7. Tetrahydrodipicolinate succinylase (THDPS), EC 2.3.1.117
   H2O + Succinyl-CoA + 2,3,4,5-Tetrahydrodipicolinate => CoA + N-Succinyl-2-L-amino-6-oxoheptanedioate  (cytosol)

8. Succinyldiaminopimelate transaminase (SDPTA), EC 2.6.1.17
   2-Oxoglutarate + N-Succinyl-LL-2,6-diaminoheptanedioate <=> L-Glutamate + N-Succinyl-2-L-amino-6-oxoheptanedioate  (cytosol)
   Genes: ALLST_RS0100260 [WP_019891956_1] or ALLST_RS0106325 [WP_019893277_1]

9. Homoserine kinase (HSK), EC 2.7.1.39
   ATP + L-Homoserine => ADP + H+ + O-Phospho-L-homoserine  (cytosol)
   Genes: thrB [WP_019892423_1]

10. Threonine synthase (THRS), EC 4.2.3.1
   H2O + O-Phospho-L-homoserine => Phosphate + L-Threonine  (cytosol)
   Genes: thrC [WP_019892421_1]

11. Succinyl-diaminopimelate desuccinylase (SDPDS), EC 3.5.1.18
   H2O + N-Succinyl-LL-2,6-diaminoheptanedioate => LL-2,6-Diaminoheptanedioate + Succinate  (cytosol)
   Genes: ALLST_RS0103905 [WP_019892759_1]

12. Diaminopimelate epimerase (DAPE), EC 5.1.1.7
   LL-2,6-Diaminoheptanedioate <=> Meso-2,6-Diaminoheptanedioate  (cytosol)

13. Diaminopimelate decarboxylase (DAPDC), EC 4.1.1.20
   Meso-2,6-Diaminoheptanedioate + H+ => CO2 + L-Lysine  (cytosol)
   Genes: lysA [WP_019892942_1]